One subsystem of bin28_SPAdes_re-assembly_contigs.fa_assembly.RAST.mdl (vicru93/Community-scale-metabolic-modelling-in-AD), a genome-scale metabolic model of an organism or community that the file does not name: 6 reactions and 9 genes.
The model file names no subsystems; reactions are grouped by the subsystem or pathway that their identifiers have in BiGG, VMH, KEGG or MetaCyc, so a group may be only a fragment of its pathway.

1. N-acetylmuramate 6-phosphate hydro-lyase (N-acetyl-D-glucosamine 6-phosphate forming), EC 4.2.1.126
   H2O + MurNAc 6-phosphate <=> H+ + D-Lactate + N-Acetyl-D-glucosamine 6-phosphate  (cytosol)
   Genes: bin28_SPAdes_re-assembly_contigs.fa_assembly.RAST.CDS.2249

2. UDP-N-acetylmuramate:NADP+ oxidoreductase, EC 1.1.1.158, 1.3.1.98
   NADP + UDP-MurNAc <=> NADPH + H+ + UDP-N-acetylglucosamine enolpyruvate  (cytosol)
   Genes: (bin28_SPAdes_re-assembly_contigs.fa_assembly.RAST.CDS.1108_mRNA and bin28_SPAdes_re-assembly_contigs.fa_assembly.RAST.CDS.1108) or bin28_SPAdes_re-assembly_contigs.fa_assembly.RAST.CDS.1108

3. Acetyl-CoA:D-glucosamine-1-phosphate N-acetyltransferase, EC 2.3.1.157
   Acetyl-CoA + D-Glucosamine1-phosphate => CoA + H+ + N-Acetyl-D-glucosamine1-phosphate  (cytosol)
   Genes: bin28_SPAdes_re-assembly_contigs.fa_assembly.RAST.CDS.2994

4. UTP:N-acetyl-alpha-D-glucosamine-1-phosphate uridylyltransferase, EC 2.7.7.23
   UTP + N-Acetyl-D-glucosamine1-phosphate => PPi + UDP-N-acetylglucosamine  (cytosol)
   Genes: bin28_SPAdes_re-assembly_contigs.fa_assembly.RAST.CDS.2994

5. Phosphoenolpyruvate:UDP-N-acetyl-D-glucosamine 1-carboxyvinyl-transferase, EC 2.5.1.7
   UDP-N-acetylglucosamine + Phosphoenolpyruvate => Phosphate + UDP-N-acetylglucosamine enolpyruvate  (cytosol)
   Genes: bin28_SPAdes_re-assembly_contigs.fa_assembly.RAST.CDS.104_mRNA and bin28_SPAdes_re-assembly_contigs.fa_assembly.RAST.CDS.104

6. D-Glucosamine 1-phosphate 1,6-phosphomutase, EC 5.4.2.10
   D-Glucosamine1-phosphate <=> D-Glucosamine phosphate  (cytosol)
   Genes: bin28_SPAdes_re-assembly_contigs.fa_assembly.RAST.CDS.1862 and bin28_SPAdes_re-assembly_contigs.fa_assembly.RAST.CDS.2326 and bin28_SPAdes_re-assembly_contigs.fa_assembly.RAST.CDS.1862_mRNA

Subsystem: Amino sugar and nucleotide sugar metabolism